1262998.0 (lanl/friendlyNets): Purine metabolism
Organism: Firmicutes bacterium CAG:102
52 reactions and 31 genes.
The model file names no subsystems; reactions are grouped by the subsystem or pathway that their identifiers have in BiGG, VMH, KEGG or MetaCyc, so a group may be only a fragment of its pathway.

reaction | equation | compartment | EC | gene rule | PMID
1-(5'-Phosphoribosyl)-5-amino-4-imidazolecarboxamide:pyrophosphate phosphoribosyltransferase | AICAR + PPi + H+ <=> 5-Amino-4-imidazolecarboxyamide + PRPP | cytosol | 2.4.2.7 | CCX39702.1 | -
IMP:diphosphate phospho-D-ribosyltransferase | PRPP + HYXN => PPi + H+ + IMP | cytosol | 2.4.2.8 | CCX39645.1 | -
Inosine 5'-monophosphate phosphohydrolase | H2O + IMP => Phosphate + Inosine | cytosol | 3.1.3.5, 3.1.3.99 | CCX41082.1 | -
inosine:phosphate alpha-D-ribosyltransferase | Phosphate + Inosine <=> Ribose 1-phosphate + HYXN | cytosol | 2.4.2.1, 2.4.2.15 | CCX39216.1 | -
Deoxyinosine:orthophosphate ribosyltransferase | Deoxyinosine + Phosphate <=> HYXN + deoxyribose-1-phosphate | cytosol | 2.4.2.1, 2.4.2.4 | CCX39216.1 | -
Deoxyadenosine:orthophosphate ribosyltransferase | Deoxyadenosine + Phosphate <=> Adenine + deoxyribose-1-phosphate | cytosol | 2.4.2.1 | CCX39216.1 | -
AMP:diphosphate phospho-D-ribosyltransferase | PRPP + Adenine => PPi + AMP + H+ | cytosol | 2.4.2.7, 2.4.2.8 | CCX39702.1 | -
Adenosine:phosphate alpha-D-ribosyltransferase | Adenosine + Phosphate <=> Adenine + Ribose 1-phosphate | cytosol | 2.4.2.1 | CCX39216.1 | -
guanosine:phosphate alpha-D-ribosyltransferase | Phosphate + Guanosine <=> Guanine + Ribose 1-phosphate | cytosol | 2.4.2.1, 2.4.2.15 | CCX39216.1 | -
GMP:diphosphate 5-phospho-alpha-D-ribosyltransferase | PRPP + Guanine => PPi + H+ + GMP | cytosol | 2.4.2.22, 2.4.2.7, 2.4.2.8 | CCX39645.1 | -
Guanosine 5'-monophosphate phosphohydrolase | GMP + H2O => Guanosine + Phosphate | cytosol | 3.1.3.5 | CCX41082.1 | -
ATP:GMP phosphotransferase | ATP + H+ + GMP <=> ADP + GDP | cytosol | 2.7.4.8 | CCX39738.1 | -
Deoxyguanosine:orthophosphate ribosyltransferase | Phosphate + Deoxyguanosine <=> Guanine + deoxyribose-1-phosphate | cytosol | 2.4.2.1, 2.4.2.4 | CCX39216.1 | -
Xanthosine:orthophosphate ribosyltransferase | Phosphate + Xanthosine <=> XAN + Ribose 1-phosphate | cytosol | 2.4.2.-, 2.4.2.1 | CCX39216.1 | -
XMP:pyrophosphate phosphoribosyltransferase | PRPP + XAN => PPi + H+ + XMP | cytosol | 2.4.2.22, 2.4.2.8 | CCX39295.1 | -
Xanthosine-5'-phosphate:L-glutamine amido-ligase (AMP-forming) | H2O + ATP + L-Glutamine + XMP => PPi + AMP + L-Glutamate + 3 H+ + GMP | cytosol | 6.3.5.2 | CCX39909.1 or CCX40688.1 or CCX39909.1 or CCX40688.1 | -
Xanthosine 5'-phosphate phosphohydrolase | H2O + XMP => Xanthosine + Phosphate | cytosol | 3.1.3.5 | CCX41082.1 | -
IMP:NAD+ oxidoreductase | H2O + NAD + IMP <=> NADH + H+ + XMP | cytosol | 1.1.1.205 | CCX39406.1 | -
IMP 1,2-hydrolase (decyclizing) | H2O + IMP <=> FAICAR | cytosol | 2.1.2.3, 3.5.4.10 | CCX41057.1 | -
10-Formyltetrahydrofolate:5'-phosphoribosyl-5-amino-4-imidazolecarboxamide formyltransferase | 10-Formyltetrahydrofolate + AICAR <=> Tetrahydrofolate + FAICAR | cytosol | 2.1.2.3 | CCX41056.1 | -
10-Formyltetrahydrofolate:5'-phosphoribosylglycinamide formyltransferase | 10-Formyltetrahydrofolate + GAR <=> H+ + Tetrahydrofolate + N-Formyl-GAR | cytosol | 2.1.2.2 | CCX41058.1 | -
5'-Phosphoribosylformylglycinamide:L-glutamine amido-ligase (ADP-forming) | H2O + ATP + L-Glutamine + N-Formyl-GAR => ADP + Phosphate + L-Glutamate + H+ + 5'-Phosphoribosylformylglycinamidine | cytosol | 6.3.5.3 | CCX41054.1 and CCX41054.1 | -
2-(Formamido)-N1-(5-phosphoribosyl)acetamidine cyclo-ligase (ADP-forming) | 5'-Phosphoribosylformylglycinamidine + ATP => AIR + ADP + Phosphate + H+ | cytosol | 6.3.3.1 | CCX41059.1 | -
AMP aminohydrolase | NH3 + IMP => H2O + AMP + H+ | cytosol | 3.5.4.17, 3.5.4.6 | - | -
5-phosphoribosylamine:diphosphate phospho-alpha-D-ribosyltransferase (glutamate-amidating) | H2O + L-Glutamine + PRPP => 5-Phosphoribosylamine + PPi + L-Glutamate + H+ | cytosol | 2.4.2.14 | CCX39875.1 | -
5-Phospho-D-ribosylamine:glycine ligase (ADP-forming) | ATP + Glycine + 5-Phosphoribosylamine => ADP + Phosphate + H+ + GAR | cytosol | 6.3.4.13 | CCX41055.1 | -
XTP pyrophosphohydrolase | XTP + H2O => XMP + PPi + 2 H+ | cytosol | 3.6.1.-, 3.6.1.19, 3.6.1.66 | CCX39089.1 | -
guanosine-3',5'-bis(diphosphate) 3'-diphosphohydrolase | Guanosine 3',5'-bis(diphosphate) + H2O => GDP + PPi | cytosol | 3.1.7.2 | CCX40187.1 | -
Inosine 5'-triphosphate pyrophosphohydrolase | ITP + H2O => PPi + 2 H+ + IMP | cytosol | 3.6.1.-, 3.6.1.19, 3.6.1.8 | CCX39089.1 | -
ATP:AMP phosphotransferase | ATP + AMP + H+ <=> 2 ADP | cytosol | 2.7.4.3 | CCX40369.1 | -
2'-Deoxyguanosine 5'-triphosphate:oxydized-thioredoxin 2'-oxidoreductase | GTP + trdrd => H2O + dGTP + trdox | cytosol | 1.17.4.2 | CCX40075.1 or CCX39158.1 | -
dGTP:pyruvate 2-O-phosphotransferase | dGTP + Pyruvate <=> dGDP + Phosphoenolpyruvate + H+ | cytosol | 2.7.1.40 | CCX40334.1 | -
dATP:pyruvate 2-O-phosphotransferase | Pyruvate + dATP <=> Phosphoenolpyruvate + H+ + dADP | cytosol | 2.7.1.40 | CCX40334.1 | -
ATP:dAMP phosphotransferase | dAMP + ATP + H+ <=> ADP + dADP | cytosol | 2.7.4.11, 2.7.4.3 | CCX40369.1 | -
ATP:(d)GMP phosphotransferase | ATP + H+ + dGMP <=> ADP + dGDP | cytosol | 2.7.4.12, 2.7.4.8 | CCX39738.1 | -
2'-Deoxyguanosine 5'-triphosphate diphosphohydrolase | H2O + dGTP => PPi + 2 H+ + dGMP | cytosol | 3.6.1.-, 3.6.1.19 | CCX40159.1 | -
2'-Deoxyguanosine 5'-monophosphate phosphohydrolase | dGMP + H2O => Deoxyguanosine + Phosphate | cytosol | 3.1.3.5 | CCX41082.1 | -
P1,P4-bis(5'-adenosyl)-tetraphosphate adenylohydrolase | AppppA + H2O <=> ATP + AMP + H+ | cytosol | 3.6.1.17, 3.6.1.61 | CCX40277.1 | -
5-carboxyamino-1-(5-phospho-D-ribosyl)imidazole carboxymutase | 5-phosphoribosyl-5-carboxyaminoimidazole <=> 5'-Phosphoribosyl-4-carboxy-5-aminoimidazole | cytosol | 5.4.99.18 | CCX41060.1 | -
1-(5-Phosphoribosyl)-5-amino-4-carboxyimidazole:L-aspartate ligase (ADP-forming) | 5'-Phosphoribosyl-4-carboxy-5-aminoimidazole + ATP + L-Aspartate => SAICAR + ADP + Phosphate + H+ | cytosol | 6.3.2.6 | CCX40326.1 | -
ADPribose ribophosphohydrolase | ADPribose + H2O => AMP + 2 H+ + ribose-5-phosphate | cytosol | 3.6.1.-, 3.6.1.13, 3.6.1.21 | CCX39901.1 | -
GTP:pyruvate 2-O-phosphotransferase | Pyruvate + GTP => GDP + Phosphoenolpyruvate + H+ | cytosol | 2.7.1.40 | CCX40334.1 | -
ATP:GTP 3'-diphosphotransferase | ATP + GTP => Guanosine 5'-triphosphate,3'-diphosphate + AMP + 2 H+ | cytosol | 2.7.6.5 | CCX39476.1 or CCX40037.1 | -
GTP phosphohydrolase (vesicle-releasing) | H2O + GTP => Phosphate + GDP + H+ | cytosol | 3.6.1.15, 3.6.1.5, 3.6.5.1 | CCX39728.1 | -
2'-Deoxyadenosine 5'-monophosphate phosphohydrolase | H2O + dAMP => Phosphate + Deoxyadenosine | cytosol | 3.1.3.5 | CCX41082.1 | -
GTP diphosphohydrolase (diphosphate-forming) | H2O + GTP => PPi + 2 H+ + GMP | cytosol | 3.6.1.19, 3.6.1.8 | CCX40159.1 | -
2'-Deoxyguanosine 5'-diphosphate:oxidized-thioredoxin 2'-oxidoreductase | GDP + trdrd => H2O + dGDP + trdox | cytosol | 1.17.4.1 | CCX39424.1 | -
ATP diphosphohydrolase (diphosphate-forming) | H2O + ATP => PPi + AMP + 2 H+ | cytosol | 3.6.1.8 | CCX40159.1 | -
2'-Deoxyinosine-5'-triphosphate pyrophosphohydrolase | dITP + H2O => dIMP + PPi + 2 H+ | cytosol | 3.6.1.-, 3.6.1.19 | CCX39089.1 | -
2'-Deoxyadenosine 5'-triphosphate:oxydized-thioredoxin 2'-oxidoreductase | ATP + trdrd => H2O + dATP + trdox | cytosol | 1.17.4.2 | CCX40075.1 or CCX39158.1 | -
rxn04457 | 5-Hydroxy-2-oxo-4-ureido-2,5-dihydro-1H-imidazole-5-carboxylate => (R)-Allantoin + CO2 | cytosol | - | - | -
ATP:GDP phosphotransferase | ATP + GDP => ADP + GTP | cytosol | 2.7.4.6 | - | -